Toluene degradation in Corynebacterium diphtheriae
Subsystem of 1717.498 (emmamglass/PATHGENN), a genome-scale metabolic model of Corynebacterium diphtheriae. It holds 3 reactions and 1 gene.
The model file names no subsystems; reactions are grouped by the subsystem or pathway that their identifiers have in BiGG, VMH, KEGG or MetaCyc, so a group may be only a fragment of its pathway.
Gene identifiers with a prefix, such as metp:C1M51_06275, appear to be sequence matches in KEGG and can belong to other species.

1. Toluene,NADPH:oxogen oxidoreductase (2-hydroxylating) (rxn02540_c), EC 1.14.13.7
   Toluol + NADPH + O2 + H+ -> o-Cresol + H2O + NADP  (cytosol)
   Genes: metp:C1M51_06275

2. o-Cresol,NADPH:oxogen oxidoreductase (2-hydroxylating) (rxn02577_c), EC 1.14.13.7
   NADPH + O2 + H+ + o-Cresol -> 3-Methylcatechol + H2O + NADP  (cytosol)
   Genes: metp:C1M51_06275

3. 4-hydroxybenzaldehyde:NAD+ oxidoreductase (rxn00957_c), EC 1.2.1.28, 1.2.1.64
   p-Hydroxybenzaldehyde + H2O + NAD -> 4-Hydroxybenzoate + NADH + 2 H+  (cytosol)